AGORA2 Salmonella enterica subsp enterica serovar Agona str 62 H 72: Vitamin B6 metabolism
Organism: Salmonella enterica subsp enterica serovar Agona str 62 H 72
15 reactions and 22 genes.

1. Erythrose 4-phosphate dehydrogenase (E4PD), EC 1.2.1.72
   D-Erythrose 4-phosphate + H2O + NAD+ <=> 4-Phospho-D-erythronate + 2 H+ + NADH  (cytosol)
   Genes: (SA62_RS18835 or SA62_RS20335) or (SA62_RS09265 or WP_000218338.1)

2. Erythronate 4-phosphate (4per) dehydrogenase (PERD), EC 1.1.1.290
   4-Phospho-D-erythronate + NAD+ <=> H+ + NADH + 2-Oxo-3-hydroxy-4-phosphobutanoate  (cytosol)
   Genes: 1265666.3.305_3.peg

3. O-Phospho-4-hydroxy-L-threonine:2-oxoglutarate aminotransferase (OHPBAT), EC 2.6.1.52
   L-glutamate + 2-Oxo-3-hydroxy-4-phosphobutanoate <=> 2-Oxoglutarate + O-Phospho-4-hydroxy-L-threonine  (cytosol)
   Genes: 1265666.3.2489.peg

4. 4-Hydroxy-L-threonine synthase (4HTHRS), EC 4.2.3.1
   H2O + O-Phospho-4-hydroxy-L-threonine => 4-Hydroxy-L-threonine + phosphate  (cytosol)
   Genes: WP_000781110.1 or SA62_RS12255

5. NAD-dependent threonine 4-phosphate dehydrogenase (PHTHRDH), EC 1.1.1.262
   NAD+ + O-Phospho-4-hydroxy-L-threonine <=> 2-Amino-3-oxo-4-phosphonooxybutyrate + H+ + NADH  (cytosol)
   Genes: 1265666.3.3840_6.peg

6. 4-hydroxythreonine-4-phosphate dehydrogenase (AMOPBHL), EC 1.1.1.262
   2-Amino-3-oxo-4-phosphonooxybutyrate + H+ => 3-Amino-2-oxopropyl phosphate + CO2  (cytosol)
   Genes: WP_000448751.1 or SA62_RS23755 or SA62_RS24155

7. pyridoxine 5-phosphate synthase (PDX5PSYN), EC 2.6.99.2
   3-Amino-2-oxopropyl phosphate + 1-deoxy-D-xylulose 5-phosphate => 2 H2O + H+ + Pyridoxine 5-phosphate + phosphate  (cytosol)
   Genes: 1265666.3.3128.peg

8. Pyridoxine 5-Phosphate Oxidase (PDX5PO), EC 1.4.3.5
   O2 + Pyridoxine 5-phosphate => Hydrogen peroxide + Pyridoxal 5-phosphate  (cytosol)
   Genes: 1265666.3.720.peg

9. Pyridoxal 5-Phosphate Phosphatase (PYDXPP), EC 3.1.3.74
   H2O + Pyridoxal 5-phosphate => phosphate + Pyridoxal  (cytosol)
   Genes: 1265666.3.3284_16.peg

10. Pyridoxal Kinase (PYDXK), EC 2.7.1.35
   ATP + Pyridoxal => ADP + H+ + Pyridoxal 5-phosphate  (cytosol)
   Genes: 1265666.3.1893_11.peg or 1265666.3.718_11.peg

11. pyridoxine 5-phosphate oxidase (anaerboic (PDX5PO2), EC 1.4.3.5
   NAD+ + Pyridoxine 5-phosphate => H+ + NADH + Pyridoxal 5-phosphate  (cytosol)

12. 4-(phosphonooxy)threonine:NAD oxidoreductase (POTOR)
   NAD+ + O-Phospho-4-hydroxy-L-threonine <=> 3-Amino-2-oxopropyl phosphate + CO2 + NADH  (cytosol)
   Genes: WP_000448751.1 or SA62_RS24155 or SA62_RS23755

13. Pyridoxamine Kinase (PYDAMK), EC 2.7.1.35
   ATP + Pyridoxamine => ADP + H+ + Pyridoxamine 5-phosphate  (cytosol)
   Genes: (SA62_RS15430 or SA62_RS10130) or (WP_000241685.1 or SA62_RS12260)

14. Pyridoxamine 5-Phosphate Oxidase (PYAM5POr), EC 1.4.3.5
   H2O + O2 + Pyridoxamine 5-phosphate => Hydrogen peroxide + Ammonium + Pyridoxal 5-phosphate  (cytosol)
   Genes: SA62_RS10140

15. Pyridoxine Kinase (PYDXNK), EC 2.7.1.35
   ATP + Pyridoxine => ADP + H+ + Pyridoxine 5-phosphate  (cytosol)
   Genes: (SA62_RS10130 or SA62_RS15430) or (WP_000241685.1 or SA62_RS12260)

Genes: WP_000781110.1, SA62_RS12255, WP_000448751.1, SA62_RS23755, SA62_RS24155, SA62_RS18835, SA62_RS20335, SA62_RS09265, WP_000218338.1, 1265666.3.2489.peg, 1265666.3.720.peg, 1265666.3.3128.peg, 1265666.3.305_3.peg, 1265666.3.3840_6.peg, SA62_RS10140, SA62_RS15430, SA62_RS10130, WP_000241685.1, SA62_RS12260, 1265666.3.1893_11.peg, 1265666.3.718_11.peg, 1265666.3.3284_16.peg